One subsystem of workspaceWorkingMsiModel25Aug (franciscozorrilla/Chalmers-iGEM2018), a genome-scale metabolic model of an organism or community that the file does not name: 32 reactions.

1. Medium-Chain Acyl Coenzyme A Dehydrogenase, EC 1.3.8.7, 1.3.8.8, 1.3.8.9
   m01725c + m01802c -> m00040c + m01803c

2. Medium-Chain Acyl Coenzyme A Dehydrogenase, EC 1.3.8.7, 1.3.8.8, 1.3.8.9
   m01773c + m01802c -> m00043c + m01803c

3. Medium-Chain Acyl Coenzyme A Dehydrogenase, EC 1.3.8.7, 1.3.8.8, 1.3.8.9
   m01802c + m02941c -> m00057c + m01803c

4. HMR_3121, EC 1.3.8.7, 1.3.8.8, 1.3.8.9
   m01802c + m02678c -> m00051m + m01803c

5. Medium-Chain Acyl Coenzyme A Dehydrogenase, EC 1.3.8.7, 1.3.8.8, 1.3.8.9
   m01802c + m02495c -> m00066m + m01803c

6. HMR_3135, EC 1.3.8.7, 1.3.8.8, 1.3.8.9
   m01802c + m02345c -> m00042m + m01803c

7. HMR_3142, EC 1.3.8.7
   m01650c + m01802c -> m00039m + m01803c

8. Medium-Chain Acyl Coenzyme A Dehydrogenase, EC 1.3.8.7
   m01802c + m02644c -> m00059m + m01803c

9. HMR_3156, EC 1.3.8.5
   m01802c + m02122c -> m00053m + m01803c

10. Enoyl Coenzyme A Hydratase, EC 4.2.1.17, 1.1.1.35, 1.1.1.211, 1.3.8.7, 1.3.8.8, 1.3.8.9, 2.3.1.16
   m00129c + 6 m01597c + 5 m01802c + 6 m02040c + 6 m02552c -> 7 m01261c + 5 m01803c + 6 m02039c + 6 m02553c

11. Enoyl Coenzyme A Hydratase, EC 4.2.1.17, 1.1.1.35, 1.1.1.211, 1.3.8.7, 1.3.8.8, 1.3.8.9, 2.3.1.16
   m00020c + 8 m01597c + 7 m01802c + 8 m02040c + 8 m02552c -> 9 m01261c + 7 m01803c + 8 m02039c + 8 m02553c

12. Enoyl Coenzyme A Hydratase, EC 4.2.1.17, 1.1.1.35, 1.1.1.211, 1.3.8.7, 1.3.8.8, 1.3.8.9, 2.3.1.16
   m00127c + 8 m01597c + 7 m01802c + 8 m02040c + 8 m02552c -> 9 m01261c + 7 m01803c + 8 m02039c + 8 m02553c

13. Enoyl Coenzyme A Hydratase, EC 4.2.1.17, 1.1.1.35, 1.1.1.211, 1.3.8.7, 1.3.8.8, 1.3.8.9, 2.3.1.16
   m00116c + 8 m01597c + 7 m01802c + 8 m02040c + 8 m02552c -> 9 m01261c + 7 m01803c + 8 m02039c + 8 m02553c

14. Enoyl Coenzyme A Hydratase, EC 4.2.1.17, 1.1.1.35, 1.1.1.211, 1.3.8.7, 1.3.8.8, 1.3.8.9, 2.3.1.16
   m00106c + 8 m01597c + 6 m01802c + 8 m02040c + 8 m02552c -> 9 m01261c + 6 m01803c + 8 m02039c + 8 m02553c

15. Enoyl Coenzyme A Hydratase, EC 4.2.1.17, 1.1.1.35, 1.1.1.211, 1.3.8.7, 1.3.8.8, 1.3.8.9, 2.3.1.16
   m01236c + 9 m01597c + 8 m01802c + 9 m02040c + 9 m02552c -> 10 m01261c + 8 m01803c + 9 m02039c + 9 m02553c

16. Enoyl Coenzyme A Hydratase, EC 4.2.1.17, 1.1.1.35, 1.1.1.211, 1.3.8.7, 1.3.8.8, 1.3.8.9, 2.3.1.16
   m00123c + 9 m01597c + 7 m01802c + 9 m02040c + 9 m02552c -> 10 m01261c + 7 m01803c + 9 m02039c + 9 m02553c

17. Enoyl Coenzyme A Hydratase, EC 4.2.1.17, 1.1.1.35, 1.1.1.211, 1.3.8.7, 1.3.8.8, 1.3.8.9, 2.3.1.16
   m00101c + 9 m01597c + 6 m01802c + 9 m02040c + 9 m02552c -> 10 m01261c + 6 m01803c + 9 m02039c + 9 m02553c

18. Enoyl Coenzyme A Hydratase, EC 4.2.1.17, 1.1.1.35, 1.1.1.211, 1.3.8.7, 1.3.8.8, 1.3.8.9, 2.3.1.16
   m00006c + 10 m01597c + 9 m01802c + 10 m02040c + 10 m02552c -> 11 m01261c + 9 m01803c + 10 m02039c + 10 m02553c

19. Enoyl Coenzyme A Hydratase, EC 4.2.1.17, 1.1.1.35, 1.1.1.211, 1.3.8.7, 1.3.8.8, 1.3.8.9, 2.3.1.16
   m00119c + 10 m01597c + 6 m01802c + 10 m02040c + 10 m02552c -> 11 m01261c + 6 m01803c + 10 m02039c + 10 m02553c

20. Enoyl Coenzyme A Hydratase, EC 4.2.1.17, 1.1.1.35, 1.1.1.211, 1.3.8.7, 1.3.8.8, 1.3.8.9, 2.3.1.16
   m00093c + 10 m01597c + 5 m01802c + 10 m02040c + 10 m02552c -> 11 m01261c + 5 m01803c + 10 m02039c + 10 m02553c

21. Enoyl Coenzyme A Hydratase, EC 4.2.1.17, 1.1.1.35, 1.1.1.211, 1.3.8.7, 1.3.8.8, 1.3.8.9, 2.3.1.16
   m00009c + 9 m01597c + 7 m01802c + 9 m02040c + 9 m02552c -> 10 m01261c + 7 m01803c + 9 m02039c + 9 m02553c

22. Enoyl Coenzyme A Hydratase, EC 4.2.1.17, 1.1.1.35, 1.1.1.211, 1.3.8.7, 1.3.8.8, 1.3.8.9, 2.3.1.16
   m00023c + 10 m01597c + 8 m01802c + 10 m02040c + 10 m02552c -> 11 m01261c + 8 m01803c + 10 m02039c + 10 m02553c

23. Enoyl Coenzyme A Hydratase, EC 4.2.1.17, 1.1.1.35, 1.1.1.211, 1.3.8.7, 1.3.8.8, 1.3.8.9, 2.3.1.16
   m00264c + 10 m01597c + 7 m01802c + 10 m02040c + 10 m02552c -> 11 m01261c + 7 m01803c + 10 m02039c + 10 m02553c

24. Enoyl Coenzyme A Hydratase, EC 4.2.1.17, 1.1.1.35, 1.1.1.211, 1.3.8.7, 1.3.8.8, 1.3.8.9, 2.3.1.16
   8 m01597c + 5 m01802c + 8 m02040c + m02390c + 8 m02552c -> 9 m01261c + 5 m01803c + 8 m02039c + 8 m02553c

25. Enoyl Coenzyme A Hydratase, EC 4.2.1.17, 1.1.1.35, 1.1.1.211, 1.3.8.7, 1.3.8.8, 1.3.8.9, 2.3.1.16
   m00108c + 8 m01597c + 4 m01802c + 8 m02040c + 8 m02552c -> 9 m01261c + 4 m01803c + 8 m02039c + 8 m02553c

26. Enoyl Coenzyme A Hydratase, EC 4.2.1.17, 1.1.1.35, 1.1.1.211, 1.3.8.7, 1.3.8.8, 1.3.8.9, 2.3.1.16
   m00125c + 9 m01597c + 5 m01802c + 9 m02040c + 9 m02552c -> 10 m01261c + 5 m01803c + 9 m02039c + 9 m02553c

27. Enoyl Coenzyme A Hydratase, EC 4.2.1.17, 1.1.1.35, 1.1.1.211, 1.3.8.7, 1.3.8.8, 1.3.8.9, 2.3.1.16
   m00103c + 9 m01597c + 4 m01802c + 9 m02040c + 9 m02552c -> 10 m01261c + 4 m01803c + 9 m02039c + 9 m02553c

28. Enoyl Coenzyme A Hydratase, EC 4.2.1.17, 1.1.1.35, 1.1.1.211, 1.3.8.7, 1.3.8.8, 1.3.8.9, 2.3.1.16
   m00121c + 10 m01597c + 5 m01802c + 10 m02040c + 10 m02552c -> 11 m01261c + 5 m01803c + 10 m02039c + 10 m02553c

29. HMR_3430, EC 4.2.1.17, 1.1.1.35, 1.1.1.211, 1.3.8.7, 1.3.8.8, 1.3.8.9, 2.3.1.16
   m00095c + 10 m01597c + 4 m01802c + 10 m02040c + 10 m02552c -> 11 m01261c + 4 m01803c + 10 m02039c + 10 m02553c

30. Enoyl Coenzyme A Hydratase, EC 4.2.1.17, 1.1.1.35, 1.1.1.211, 1.3.8.7, 1.3.8.8, 1.3.8.9, 2.3.1.16
   m00012c + 9 m01597c + 6 m01802c + 9 m02040c + 9 m02552c -> 10 m01261c + 6 m01803c + 9 m02039c + 9 m02553c

31. Enoyl Coenzyme A Hydratase, EC 4.2.1.17, 1.1.1.35, 1.1.1.211, 1.3.8.7, 1.3.8.8, 1.3.8.9, 2.3.1.16
   m00343c + 10 m01597c + 7 m01802c + 10 m02040c + 10 m02552c -> 11 m01261c + 7 m01803c + 10 m02039c + 10 m02553c

32. Enoyl Coenzyme A Hydratase, EC 4.2.1.17, 1.1.1.35, 1.1.1.211, 1.3.8.7, 1.3.8.8, 1.3.8.9, 2.3.1.16
   m00262c + 10 m01597c + 6 m01802c + 10 m02040c + 10 m02552c -> 11 m01261c + 6 m01803c + 10 m02039c + 10 m02553c

Subsystem: Beta oxidation of even-chain fatty acids (mitochondrial)